Cardiolipin Biosynthesis CL(10:0/12:0/a-13:0/21:0) (SMP0176681, PW178373)

Organism: Homo sapiens
Category: Metabolite Pathway / Metabolic

Summary
Cardiolipin (CL) is an important component of the inner mitochondrial membrane where it constitutes about 20% of the total lipid composition. It is essential for the optimal function of numerous enzymes that are involved in mitochondrial energy metabolism (Wikipedia). Cardiolipin biosynthesis occurs mainly in the mitochondria, but there also exists an alternative synthesis route for CDP-diacylglycerol that takes place in the endoplasmic reticulum. This second route may supplement this pathway. All membrane-localized enzymes are coloured dark green in the image. First, dihydroxyacetone phosphate (or glycerone phosphate) from glycolysis is used by the cytosolic enzyme glycerol-3-phosphate dehydrogenase [NAD(+)] to synthesize sn-glycerol 3-phosphate. Second, the mitochondrial outer membrane enzyme glycerol-3-phosphate acyltransferase esterifies an acyl-group to the sn-1 position of sn-glycerol 3-phosphate to form 1-acyl-sn-glycerol 3-phosphate (lysophosphatidic acid or LPA). Third, the enzyme 1-acyl-sn-glycerol-3-phosphate acyltransferase converts LPA into phosphatidic acid (PA or 1,2-diacyl-sn-glycerol 3-phosphate) by esterifying an acyl-group to the sn-2 position of the glycerol backbone. PA is then transferred to the inner mitochondrial membrane to continue cardiolipin synthesis. Fourth, magnesium-dependent phosphatidate cytidylyltransferase catalyzes the conversion of PA into CDP-diacylglycerol. Fifth, CDP-diacylglycerol--glycerol-3-phosphate 3-phosphatidyltransferase synthesizes phosphatidylglycerophosphate (PGP). Sixth, phosphatidylglycerophosphatase and protein-tyrosine phosphatase dephosphorylates PGP to form phosphatidylglycerol (PG). Last, cardiolipin synthase catalyzes the synthesis of cardiolipin by transferring a phosphatidyl group from a second CDP-diacylglycerol to PG. It requires a divalent metal cation cofactor.

Reactions among these elements
1. Dihydroxyacetone phosphate + NADH => Glycerol 3-phosphate + NAD; enzyme: Glycerol-3-phosphate dehydrogenase [NAD(+)], cytoplasmic (GPD1)
2. Decanoyl-CoA + Glycerol 3-phosphate => Coenzyme A + LysoPA(10:0/0:0); enzyme: Glycerol-3-phosphate acyltransferase (GPAM), glycerol-3-phosphate acyltransferase
3. LysoPA(10:0/0:0) + Lauroyl-CoA => Coenzyme A + PA(10:0/12:0); enzyme: 1-Acyl-sn-glycerol-3-phosphate acyltransferase epsilon

Proteins
Glycerol-3-phosphate dehydrogenase [NAD(+)], cytoplasmic (GPD1, P21695); 1-Acyl-sn-glycerol-3-phosphate acyltransferase epsilon (AGPAT5, Q9NUQ2); Phosphatidate cytidylyltransferase 2 (CDS2, O95674); CDP-diacylglycerol--glycerol-3-phosphate 3-phosphatidyltransferase, mitochondrial (PGS1, Q32NB8); Phosphatidylglycerophosphatase and protein-tyrosine phosphatase 1 (PTPMT1, Q8WUK0); Cardiolipin synthase (CRLS1, Q9UJA2); Glycerol-3-phosphate acyltransferase

Genes in the diagram
GPAM

Metabolites
CDP-DG(10:0/12:0); Coenzyme A; Cytidine monophosphate; Cytidine triphosphate; Decanoyl-CoA; Dihydroxyacetone phosphate; Glycerol 3-phosphate; Hydrogen Ion; Lauroyl-CoA; LysoPA(10:0/0:0); NAD; NADH; PA(10:0/12:0); PG(16:0/16:0); PGP(10:0/12:0); Phosphate; Pyrophosphate; Water

References
PMID 16678169, PMID 21173190, PMID 22409430, PMID 16460752, PMID 24549054, PMID 7772607, PMID 14702039, PMID 17974005